AGORA2 Salmonella enterica subsp enterica serovar Enteritidis str CDC 2010K 1810: Nitrogen metabolism
Organism: Salmonella enterica subsp enterica serovar Enteritidis str CDC 2010K 1810
3 reactions and 2 genes.

1. nitric oxide dioxygenase, EC 1.14.12.17
   Nicotinamide adenine dinucleotide - reduced + 2 Nitric oxide + 2 O2 → proton + Nicotinamide adenine dinucleotide + 2 Nitrate  (cytosol)
   Genes: 882879.3.225_88.peg

2. nitric oxide dioxygenase, EC 1.14.12.17
   Nicotinamide adenine dinucleotide phosphate - reduced + 2 Nitric oxide + 2 O2 → proton + Nicotinamide adenine dinucleotide phosphate + 2 Nitrate  (cytosol)
   Genes: 882879.3.225_88.peg

3. Ureidoglycolate hydrolase, EC 3.5.3.19
   Water + 2 proton + (-)-Ureidoglycolate → Carbon dioxide + glyoxylate + 2 Ammonium  (cytosol)
   Genes: SEEE1810_RS32660